Biosynthesis of various plant secondary metabolites - Methanothermobacter sp. EMTCatA1
KEGG pathway mete00999
Organism: Methanothermobacter sp. EMTCatA1 (Prokaryotes > Archaea > Methanobacteriota > Methanothermobacter)
Genes are placed on KEGG's reference pathway by orthology. The organism may not use every step.
Class: Metabolism > Biosynthesis of other secondary metabolites

Reactions
* L-Methionine => S-Adenosyl-L-methionine. Orthophosphate + Diphosphate + S-Adenosyl-L-methionine <=> ATP + L-Methionine + H2O (R00177, EC 2.5.1.6). Catalysed by S-adenosylmethionine synthetase: mat (tca_01330).
* 3-Dehydroshikimate => 3,5-Dehydroshikimate. 3-Dehydroshikimate + NADP+ <=> 3,5-Dehydroshikimate + NADPH + H+ (R12885, EC 1.1.1.25). Catalysed by shikimate dehydrogenase: ydiB (tca_00222).

Compounds on the reference map, across all species
S-Adenosyl-L-methionine; Acetyl-CoA; Oxaloacetate; L-Aspartate; L-Methionine; Phosphoenolpyruvate; L-Tryptophan; L-Phenylalanine; L-Tyrosine; Malonyl-CoA; Anthranilate; Agmatine; p-Coumaroyl-CoA; Chorismate; Prephenate; Caffeoyl-CoA; Geranylgeranyl diphosphate; Feruloyl-CoA; trans-Cinnamate; trans,trans-Farnesyl diphosphate; Indole; Shikimate; Coniferyl alcohol; Squalene; Bergaptol; Xanthotoxol; (S)-2,3-Epoxysqualene; 1-O-Galloyl-beta-D-glucose; 3-(2-Hydroxyphenyl)propanoate; Gallate; Scopolin; Bergapten; Scopoletin; trans-2-Hydroxycinnamate; Xanthotoxin; Isopimpinellin; Dihydrocoumarin; 3-Dehydroshikimate; 5-Hydroxyxanthotoxin; Indoleglycerol phosphate; p-Coumaroylagmatine; Pentagalloylglucose; DIMBOA-glucoside; trans-beta-D-Glucosyl-2-hydroxycinnamate; Nicotianamine; (+)-Pinoresinol; cis-2-Hydroxycinnamate; cis-beta-D-Glucosyl-2-hydroxycinnamate; Coumarin; Zeaxanthin; Dronabinol; Cannabidiol; Gramine; Hordatine A; Hordatine B; Crocetin; Crocin; beta-Amyrin; Echinocystic acid; Ginsenoside Rg1; Quillaic acid; Angelicin; Esculetin; Fraxetin; Marmesin; Psoralen; Scoparone; Umbelliferone; Deoxypodophyllotoxin; Dihydroanhydropodorhizol; Lariciresinol; Matairesinol; Cannabidiolic acid; Podophyllotoxin; 3-Hydroxyindolin-2-one; Indolin-2-one; 2'-Deoxymugineic acid; 3''-Deamino-3''-oxonicotianamine; Mugineic acid; 3-Epihydroxymugineic acid; 3-Epihydroxy-2'-deoxymugineic acid; HBOA; DIBOA; DIBOA-glucoside; Picrocrocin; Safranal; Oleanolic acid; trans-Crocetin (beta-D-glucosyl) (beta-D-gentibiosyl) ester; TRIBOA-glucoside; Isoscopoletin; Osthenol; Demethylsuberosin; Secoisolariciresinol; Feruloylagmatine; (+)-Columbianetin; Crocetin dialdehyde; (3S)-3-Hydroxycyclocitral; Dammarenediol-II; beta-D-Glucosyl crocetin; Bis(beta-D-glucosyl) crocetin; beta-D-Gentiobiosyl crocetin; Cannabigerolate; 3,5,7-Trioxododecanoyl-CoA; 2,4-Dihydroxy-6-pentylbenzoate; (-)-Lariciresinol; (-)-Pinoresinol; (+)-Secoisolariciresinol; Ginsenoside Rb1; Protopanaxadiol; Protopanaxatriol; Ginsenoside Rd; Ginsenoside Rg3; Ginsenoside F2; Ginsenoside F1; beta-Citraurin; Bursehernin; (-)-5'-Demethylyatein; Pluviatolide; 6-Hydroxyferuloyl-CoA; 3-(Aminomethyl)indole; (1H-Indol-3-yl)-N-methylmethanamine; Delta9-Tetrahydrocannabinolate; Sideretin; 2,4-Dihydroxycinnamoyl-CoA; Ginsenoside C-K; (20S)-Ginsenoside Rh2; Ginsenoside Rh1; Bergamottin; Epoxybergamottin; 6',7'-Dihydroxybergamottin; 3,5-Dehydroshikimate; 5,8-Dihydroxypsoralen; 8-Hydroxybergapten; 6,7,8-Trihydroxycoumarin; Quillaic acid 3-O-beta-D-glucuronide; Quillaic acid 3-O-beta-D-galactosyl-1,2-beta-D-glucuronide; Quillaic acid 3-O-beta-D-xylosyl-1,3-(beta-D-galactosyl-1,2)-beta-D-glucuronide; Quillaic acid 3-O-alpha-L-rhamnosyl-1,3-(beta-D-galactosyl-1,2)-beta-D-glucuronide; Quillaic acid 3-O-beta-D-xylosyl-1,3-(beta-D-galactosyl-1,2)-beta-D-glucuronide-28-O-beta-D-fucoside; Quillaic acid 3-O-alpha-L-rhamnosyl-1,3-(beta-D-galactosyl-1,2)-beta-D-glucuronide-28-O-beta-D-fucoside; Quillaic acid 3-O-beta-D-xylosyl-1,3-(beta-D-galactosyl-1,2)-beta-D-glucuronide-28-O-alpha-L-rhamnosyl-1,2-beta-D-fucoside; Quillaic acid 3-O-alpha-L-rhamnosyl-1,3-(beta-D-galactosyl-1,2)-beta-D-glucuronide-28-O-alpha-L-rhamnosyl-1,2-beta-D-fucoside; Quillaic acid 3-O-beta-D-xylosyl-1,3-(beta-D-galactosyl-1,2)-beta-D-glucuronide-28-O-beta-D-xylosyl-1,4-alpha-L-rhamnosyl-1,2-beta-D-fucoside; Quillaic acid 3-O-alpha-L-rhamnosyl-1,3-(beta-D-galactosyl-1,2)-beta-D-glucuronide-28-O-beta-D-xylosyl-1,4-alpha-L-rhamnosyl-1,2-beta-D-fucoside; Quillaic acid 3-O-beta-D-xylosyl-1,3-(beta-D-galactosyl-1,2)-beta-D-glucuronide-28-O-beta-D-xylosyl-1,3-beta-D-xylosyl-1,4-alpha-L-rhamnosyl-1,2-beta-D-fucoside; Quillaic acid 3-O-alpha-L-rhamnosyl-1,3-(beta-D-galactosyl-1,2)-beta-D-glucuronide-28-O-beta-D-xylosyl-1,3-beta-D-xylosyl-1,4-alpha-L-rhamnosyl-1,2-beta-D-fucoside; Quillaic acid 3-O-beta-D-xylosyl-1,3-(beta-D-galactosyl-1,2)-beta-D-glucuronide-28-O-beta-D-apiosyl-1,3-beta-D-xylosyl-1,4-alpha-L-rhamnosyl-1,2-beta-D-fucoside; Quillaic acid 3-O-alpha-L-rhamnosyl-1,3-(beta-D-galactosyl-1,2)-beta-D-glucuronide-28-O-beta-D-apiosyl-1,3-beta-D-xylosyl-1,4-alpha-L-rhamnosyl-1,2-beta-D-fucoside; Quillaic acid 3-O-beta-D-xylosyl-1,3-(beta-D-galactosyl-1,2)-beta-D-glucuronide 28-O-beta-D-apiosyl-1,3-beta-D-xylosyl-1,4-(beta-D-glucosyl-1,3)-alpha-L-rhamnosyl-1,2-(alpha-L-rhamnosyl-1,3)-4-O-acetyl-beta-D-fucoside

Related pathways
* Glycolysis / Gluconeogenesis; Citrate cycle (TCA cycle); Cysteine and methionine metabolism; Phenylalanine, tyrosine and tryptophan biosynthesis; Terpenoid backbone biosynthesis
